Alternate Carbon Metabolism in Lactiplantibacillus plantarum WCFS1
Subsystem of iBT721_standlized (Lactobacillus_reuteri_MM41A_GEM), a genome-scale metabolic model of Lactiplantibacillus plantarum WCFS1. It holds 41 reactions and 60 genes.
The model file names no subsystems; reactions are grouped by the subsystem or pathway that their identifiers have in BiGG, VMH, KEGG or MetaCyc, so a group may be only a fragment of its pathway.

reaction | equation | compartment | EC | gene rule | PMID
ACNML: N Acetylneuraminate lyase | N-Acetylneuraminate => N-Acetyl-D-mannosamine + pyruvate | cytosol | 4.1.3.3 | lp_3568 | -
AMANK: N acetyl D mannosamine kinase | N-Acetyl-D-mannosamine + ATP(4-) => N-Acetyl-D-mannosamine 6-phosphate + ADP + proton | cytosol | 2.7.1.60 | lp_3567 | -
AMANAPEr: N acetylmannosamine 6 phoshpate epimerase | N-Acetyl-D-mannosamine 6-phosphate => N-Acetyl-D-glucosamine 6-phosphate | cytosol | 5.1.3.9 | lp_3571 | -
AGDC: N acetylglucosamine 6 phosphate deacetylase | N-Acetyl-D-glucosamine 6-phosphate + H2O => Acetate + D-Glucosamine 6-phosphate | cytosol | 3.5.1.25 | lp_0562 | -
G6PDA: glucosamine 6 phosphate deaminase | D-Glucosamine 6-phosphate + H2O => D-Fructose 6-phosphate + Ammonium | cytosol | 3.5.99.6 | lp_0226 | -
M1PD: mannitol 1 phosphate 5 dehydrogenase | D-Mannitol 1-phosphate + Nicotinamide adenine dinucleotide <=> D-Fructose 6-phosphate + proton + Nicotinamide adenine dinucleotide - reduced | cytosol | 1.1.1.17 | lp_0233 | -
MAN6PI: mannose 6 phosphate isomerase | D-Mannose 6-phosphate <=> D-Fructose 6-phosphate | cytosol | 5.3.1.8 | lp_2384 | -
SBTPD: sorbitol 6 phosphate dehydrogenase | Nicotinamide adenine dinucleotide + D-Sorbitol 6-phosphate <=> D-Fructose 6-phosphate + proton + Nicotinamide adenine dinucleotide - reduced | cytosol | 1.1.1.140 | lp_3623 or lp_3657 | -
ADNUC: adenosine hydrolase | Adenosine + H2O => Adenine + D-Ribose | cytosol | 3.2.2.1, 3.2.2.7, 3.2.2.8 | lp_2591 or lp_2825 or lp_0363 | -
RBK: ribokinase | ATP(4-) + D-Ribose => ADP + proton + alpha-D-Ribose 5-phosphate | cytosol | 2.7.1.15 | lp_3660 or lp_0500 or lp_2251 | -
ALCD19: alcohol dehydrogenase glycerol | D-Glyceraldehyde + proton + Nicotinamide adenine dinucleotide - reduced <=> Glycerol + Nicotinamide adenine dinucleotide | cytosol | 1.1.1.21, 1.1.1.72 | lp_2873 or lp_1665 | -
GLYK: glycerol kinase | ATP(4-) + Glycerol => ADP + Glycerol 3-phosphate + proton | cytosol | 2.7.1.30 | lp_0834 or lp_0370 | -
ARAI: L arabinose isomerase | L-Arabinose <=> L-Ribulose | cytosol | 5.3.1.4, 5.3.1.5 | lp_3554 | -
RBK_L1: L-ribulokinase (L-ribulose) | ATP(4-) + L-Ribulose => ADP + proton + L-Ribulose 5-phosphate | cytosol | 2.7.1.16 | lp_3556 | -
RBP4E: L ribulose phosphate 4 epimerase | L-Ribulose 5-phosphate <=> D-Xylulose 5-phosphate | cytosol | 5.1.3.4 | lp_3555 | -
BGLA1: 6-phospho-beta-glucosidase | 6-Phospho-beta-D-glucosyl-(1,4)-D-glucose + H2O => D-Glucose 6-phosphate + D-Glucose | cytosol | - | lp_3011 or lp_0440 or lp_2777 or lp_2778 | -
PGMT: phosphoglucomutase | D-Glucose 1-phosphate <=> D-Glucose 6-phosphate | cytosol | 5.4.2.2, 5.4.2.5, 5.4.2.8 | lp_0764 | -
DDGLK: 2 dehydro 3 deoxygluconokinase | 2-Dehydro-3-deoxy-D-gluconate + ATP(4-) => 2-Dehydro-3-deoxy-D-gluconate 6-phosphate + ADP + proton | cytosol | 2.7.1.178, 2.7.1.45 | lp_0253 | -
DRBK: Deoxyribokinase | ATP(4-) + Deoxyribose => 2-Deoxy-D-ribose 5-phosphate + ADP + proton | cytosol | 2.7.1.15 | lp_0500 or lp_2251 or lp_3660 | -
DRPA: deoxyribose phosphate aldolase | 2-Deoxy-D-ribose 5-phosphate => Acetaldehyde + Glyceraldehyde 3-phosphate | cytosol | 4.1.2.4 | lp_0497 | -
ALDD2x: aldehyde dehydrogenase acetaldehyde NAD | Acetaldehyde + H2O + Nicotinamide adenine dinucleotide => Acetate + 2 proton + Nicotinamide adenine dinucleotide - reduced | cytosol | 1.2.1.3, 1.2.1.5 | lp_0047 | -
PPM2: phosphopentomutase deoxyribose | 2-Deoxy-D-ribose 1-phosphate <=> 2-Deoxy-D-ribose 5-phosphate | cytosol | 5.4.2.7 | - | -
FFSD: beta fructofuranosidase | H2O + Sucrose 6-phosphate => D-Fructose + D-Glucose 6-phosphate | cytosol | 3.2.1.26 | lp_0187 | -
FRUK: fructose-1-phosphate kinase | ATP(4-) + D-Fructose 1-phosphate => ADP + D-Fructose 1,6-bisphosphate + proton | cytosol | 2.7.1.56 | lp_2096 | -
GALS3: a galactosidase melibiose | H2O + Melibiose => D-Galactose + D-Glucose | cytosol | 3.2.1.22 | lp_3485 | -
GNK: gluconokinase | ATP(4-) + D_Gluconate => 6-Phospho-D-gluconate + ADP + proton | cytosol | 2.7.1.12 | lp_1250 | -
LACZ: lactase | H2O + Lactose => D-Galactose + D-Glucose | cytosol | 3.2.1.108, 3.2.1.23 | lp_3483 and lp_3484 | -
MALTATr: maltose O acetyltransferase | Acetyl-CoA + Maltose => Acetyl-maltose + Coenzyme A | cytosol | 2.3.1.79 | lp_2550 or lp_2878 or lp_3553 | -
PGLYCP: phosphoglycolate phosphatase | 2-Phosphoglycolate + H2O => Glycolate + hydrogenphosphate | cytosol | 3.1.3.18 | lp_3544 or lp_1932 or lp_0872 | -
PMANM: phosphomannomutase | D-Mannose 1-phosphate <=> D-Mannose 6-phosphate | cytosol | 5.4.2.8 | lp_0764 | -
RMI: L rhamnose isomerase | L-Rhamnose <=> L-Rhamnulose | cytosol | 5.3.1.14 | lp_3593 | -
RMK: rhamnulokinase | ATP(4-) + L-Rhamnulose => ADP + proton + L-Rhamnulose 1-phosphate | cytosol | 2.7.1.5 | lp_3595 | -
RMPA: Rhamnulose 1 phosphate aldolase | L-Rhamnulose 1-phosphate <=> Dihydroxyacetone phosphate + L-Lactaldehyde | cytosol | 4.1.2.19 | lp_3592 | -
ALKP: alkaline phosphatase | Dihydroxyacetone phosphate + H2O => Dihydroxyacetone + hydrogenphosphate | cytosol | 3.1.3, 3.1.3.1, 3.1.3.2 | - | -
DHAPT: Dihydroxyacetone phosphotransferase | Dihydroxyacetone + Phosphoenolpyruvate => Dihydroxyacetone phosphate + pyruvate | cytosol | 2.7.1.121 | ((lp_0166 and lp_0169) and lp_0170 and lp_1273 and lp_1274) or ((lp_0168 and lp_0169) and lp_0170 and lp_1273 and lp_1274) | -
LCADi: lactaldehyde dehydrogenase | H2O + L-Lactaldehyde + Nicotinamide adenine dinucleotide <=> 2 proton + L-Lactate + Nicotinamide adenine dinucleotide - reduced | cytosol | 1.2.1.22 | - | -
SUCR: sucrose hydrolyzing enzyme | H2O + Sucrose => D-Fructose + D-Glucose | cytosol | 2.4.1.10, 2.4.1.4, 2.4.1.9 | lp_3220 | -
TARTD: L tartrate dehydratase | L-tartrate => H2O + Oxaloacetate | cytosol | 4.2.1.32 | lp_1089 and lp_1090 | -
TRE6PH: trehalose 6 phosphate hydrolase | H2O + alpha,alpha'-Trehalose 6-phosphate => D-Glucose 6-phosphate + D-Glucose | cytosol | 3.2.1.122, 3.2.1.93 | lp_0263 | -
UDPG4E: UDPglucose 4 epimerase | UDPglucose <=> UDPgalactose | cytosol | 5.1.3.2 | lp_0709 or lp_1200 or lp_2105 or lp_3481 | -
URIH: Uridine hydrolase | H2O + Uridine => D-Ribose + Uracil | cytosol | 3.2.2.3 | lp_3615 | -

Genes: lp_3568, lp_2591, lp_2825, lp_0363, lp_0562, lp_2873, lp_1665, lp_0047, lp_3571, lp_3567, lp_3554, lp_3011, lp_0440, lp_2777, lp_2778, lp_0253, lp_0166, lp_0169, lp_0170, lp_1273, lp_1274, lp_0168, lp_0500, lp_2251, lp_3660, lp_0497, lp_0187, lp_2096, lp_0226, lp_3485, lp_0834, lp_0370, lp_1250, lp_3483, lp_3484, lp_0233, lp_2550, lp_2878, lp_3553, lp_2384, lp_3544, lp_1932, lp_0872, lp_0764, lp_3556, lp_3555, lp_3593, lp_3595, lp_3592, lp_3623, lp_3657, lp_3220, lp_1089, lp_1090, lp_0263, lp_0709, lp_1200, lp_2105, lp_3481, lp_3615